De Novo Triacylglycerol Biosynthesis TG(i-20:0/i-18:0/i-19:0) (SMP0103933, PW104973)

Organism: Mus musculus
Category: Metabolic

Description:
A triglyceride (TG, triacylglycerol, TAG, or triacylglyceride) is an ester derived from glycerol and three fatty acids. Triglycerides are the main constituents of body fat in humans and other animals, as well as vegetable fat. They are also present in the blood to enable the bidirectional transference of adipose fat and blood glucose from the liver, and are a major component of human skin oils (Wikipedia). De novo biosynthesis of triglycerides is also known as the phosphatidic acid pathway, and it is mainly associated with the liver and adipose tissue. All membrane-localized enzymes are coloured dark green in the image. First, dihydroxyacetone phosphate (or glycerone phosphate) from glycolysis is used by the cytosolic enzyme glycerol-3-phosphate dehydrogenase [NAD(+)] to synthesize sn-glycerol 3-phosphate. Second, the mitochondrial outer membrane enzyme glycerol-3-phosphate acyltransferase esterifies an acyl-group to the sn-1 position of sn-glycerol 3-phosphate to form 1-acyl-sn-glycerol 3-phosphate (lysophosphatidic acid or LPA). The next three steps are localized to the endoplasmic reticulum membrane. The enzyme 1-acyl-sn-glycerol-3-phosphate acyltransferase converts LPA into phosphatidic acid (1,2-diacyl-sn-glycerol 3-phosphate) by esterifying an acyl-group to the sn-2 position of the glycerol backbone. Next, magnesium-dependent phosphatidate phosphatase catalyzes the conversion of phosphatidic acid into diacylglycerol. Last, the enzyme diacylglycerol O-acyltransferase synthesizes triacylglycerol from diacylglycerol and a fatty acyl-CoA.

Steps:
1. NADH + Dihydroxyacetone phosphate + Hydrogen Ion => NAD + Glycerol 3-phosphate; catalyst: Glycerol-3-phosphate dehydrogenase [NAD(+)], cytoplasmic (Gpd1)
2. Isoeicosanoyl-CoA + Glycerol 3-phosphate => Coenzyme A + LPA(i-20:0/0:0); catalyst: Glycerol-3-phosphate acyltransferase 1, mitochondrial (Gpam)
3. Transport: LPA(i-20:0/0:0) [Mitochondrial Outer Membrane] => LPA(i-20:0/0:0) [Endoplasmic Reticulum Membrane]
4. LPA(i-20:0/0:0) + Isooctadecanoyl-CoA => Coenzyme A + PA(i-20:0/i-18:0); catalyst: 1-acyl-sn-glycerol-3-phosphate acyltransferase beta (Agpat2)
5. Water + PA(i-20:0/i-18:0) => DG(i-20:0/i-18:0/0:0) + Phosphate; catalyst: Phosphatidate phosphatase LPIN1 (Lpin1)
6. DG(i-20:0/i-18:0/0:0) + Isononadecanoyl-CoA => Coenzyme A + TG(i-20:0/i-18:0/i-19:0); catalyst: Diacylglycerol O-acyltransferase 1 (Dgat1)

Linked pathways:
Glycolysis via Dihydroxyacetone phosphate

Proteins:
Diacylglycerol O-acyltransferase 1 (Dgat1, Q9Z2A7); Glycerol-3-phosphate acyltransferase 1, mitochondrial (Gpam, Q61586); Phosphatidate phosphatase LPIN1 (Lpin1, Q91ZP3); 1-acyl-sn-glycerol-3-phosphate acyltransferase beta (Agpat2, Q8K3K7); Glycerol-3-phosphate dehydrogenase [NAD(+)], cytoplasmic (Gpd1, P13707)

Metabolites:
Coenzyme A; DG(i-20:0/i-18:0/0:0); Dihydroxyacetone phosphate; Glycerol 3-phosphate; Hydrogen Ion; Isoeicosanoyl-CoA; Isononadecanoyl-CoA; Isooctadecanoyl-CoA; LPA(i-20:0/0:0); NAD; NADH; PA(i-20:0/i-18:0); Phosphate; TG(i-20:0/i-18:0/i-19:0); Water